One subsystem of 1177574.116 (emmamglass/ProbioticsAndWomensHealth), a genome-scale metabolic model of Prevotella jejuni: 21 reactions and 28 genes.
The model file names no subsystems; reactions are grouped by the subsystem or pathway that their identifiers have in BiGG, VMH, KEGG or MetaCyc, so a group may be only a fragment of its pathway.
Identifiers like pje:CRM71_02870 are KEGG genes, often of other species, which seem to stand in for this genome's matching genes.

1. Aldose 1-epimerase, EC 5.1.3.3
   D-Glucose <=> beta-D-Glucose  (cytosol)
   Genes: pje:CRM71_02870 or pje:CRM71_12800

2. Glucokinase, EC 2.7.1.1, 2.7.1.2
   ATP + beta-D-Glucose <=> ADP + H+ + beta-D-Glucose 6-phosphate  (cytosol)
   Genes: myl:C3E77_01360 or pje:CRM71_04920

3. Glucose-6-Phosphate Isomerase, EC 5.1.3.15, 5.3.1.9
   D-glucose-6-phosphate <=> beta-D-Glucose 6-phosphate  (cytosol)
   Genes: pje:CRM71_05870

4. Glucose-6-Phosphate Isomerase, EC 5.3.1.9
   beta-D-Glucose 6-phosphate <=> D-fructose-6-phosphate  (cytosol)
   Genes: pje:CRM71_05870

5. Phosphoglucomutase, EC 5.4.2.2, 5.4.2.5
   Glucose-1-phosphate <=> D-glucose-6-phosphate  (cytosol)
   Genes: pje:CRM71_10020 or salx:SALLE_v1c03860

6. Enzyme N6-(Dihydrolipoyl)Lysine:Nad+ Oxidoreductase; Dihydrolipoyl Dehydrogenase, EC 1.8.1.4
   Dihydrolipoamide-E + NAD <=> Enzyme N6-(lipoyl)lysine + NADH + H+  (cytosol)
   Genes: pje:CRM71_10225

7. 2-Phospho-D-glycerate 2,3-phosphomutase, EC 5.4.2.1, 5.4.2.11, 5.4.2.12
   3-Phosphoglycerate <=> 2-Phospho-D-glycerate  (cytosol)
   Genes: pje:CRM71_00875 or pje:CRM71_12930

8. 14-3-2-protein, EC 4.2.1.11
   2-Phospho-D-glycerate <=> H2O + Phosphoenolpyruvate  (cytosol)
   Genes: pje:CRM71_04125

9. ATP:pyruvate 2-O-phosphotransferase, EC 2.7.1.40
   ADP + Phosphoenolpyruvate + H+ <=> ATP + Pyruvate  (cytosol)
   Genes: mlp:MLM_2537 or pje:CRM71_12830

10. pyruvate synthase, EC 1.2.7.-, 1.2.7.1
   Pyruvate + 2 Oxidizedferredoxin + CoA <=> CO2 + 2 Reducedferredoxin + Acetyl-CoA + H+  (cytosol)
   Genes: pje:CRM71_08045 or pje:CRM71_03300 or pje:CRM71_05370 or pje:CRM71_05365 or pje:CRM71_08050

11. ATP:oxaloacetate carboxy-lyase (transphosphorylating), EC 4.1.1.49
   ATP + Oxaloacetate <=> ADP + CO2 + Phosphoenolpyruvate  (cytosol)
   Genes: pje:CRM71_07965

12. 3-PGK, EC 2.7.2.3
   ATP + 3-Phosphoglycerate <=> 1,3-Bisphospho-D-glycerate + ADP  (cytosol)
   Genes: pje:CRM71_09505

13. 3-phosphoglyceraldehyde dehydrogenase, EC 1.2.1.12, 1.2.1.59
   NAD + Phosphate + Glyceraldehyde3-phosphate <=> NADH + H+ + 1,3-Bisphospho-D-glycerate  (cytosol)
   Genes: pje:CRM71_05030

14. Acetyl-Coa Synthetase, EC 6.2.1.1
   ATP + CoA + Acetate => PPi + AMP + Acetyl-CoA + H+  (cytosol)
   Genes: rch:RUM_09930 or pje:CRM71_07095

15. Alpha-D-Glucose-1-Phosphate Phosphohydrolase, EC 3.1.3.10
   H2O + Glucose-1-phosphate => Phosphate + ALPHA-D-GLUCOSE  (cytosol)
   Genes: pje:CRM71_14820

16. ATP:alpha-D-glucose 6-phosphotransferase, EC 2.7.1.1, 2.7.1.2
   ATP + ALPHA-D-GLUCOSE <=> 6-O-phosphonato-alpha-D-glucopyranose + ADP + H+  (cytosol)
   Genes: myl:C3E77_01360 or pje:CRM71_04920

17. RXN-6182, EC 5.3.1.9
   6-O-phosphonato-alpha-D-glucopyranose <=> 6-O-phosphonato-beta-D-fructofuranose  (cytosol)
   Genes: pje:CRM71_05870

18. D-fructose 1,6-diphosphatase, EC 3.1.3.11
   1,6-di-O-phosphonato-beta-D-fructofuranose + H2O <=> 6-O-phosphonato-beta-D-fructofuranose + Phosphate  (cytosol)
   Genes: pje:CRM71_15390

19. 6-phosphofructokinase, EC 2.7.1.11
   ATP + 6-O-phosphonato-beta-D-fructofuranose <=> ADP + H+ + 1,6-di-O-phosphonato-beta-D-fructofuranose  (cytosol)
   Genes: pje:CRM71_13800

20. 1,6-Diphosphofructose aldolase, EC 4.1.2.13
   1,6-di-O-phosphonato-beta-D-fructofuranose <=> Glycerone-phosphate + Glyceraldehyde3-phosphate  (cytosol)
   Genes: pje:CRM71_02050

21. Triosephosphate Isomerase, EC 5.3.1.1
   Glyceraldehyde3-phosphate <=> Glycerone-phosphate  (cytosol)
   Genes: peo:AS203_08950

Genes: pje:CRM71_04125, pje:CRM71_15390, pje:CRM71_08045, pje:CRM71_03300, pje:CRM71_05370, pje:CRM71_05365, pje:CRM71_08050, mlp:MLM_2537, pje:CRM71_12830, pje:CRM71_02870, pje:CRM71_12800, pje:CRM71_02050, pje:CRM71_13800, myl:C3E77_01360, pje:CRM71_04920, pje:CRM71_05870, pje:CRM71_10020, salx:SALLE_v1c03860, pje:CRM71_10225, pje:CRM71_00875, pje:CRM71_12930, pje:CRM71_09505, rch:RUM_09930, pje:CRM71_07095, pje:CRM71_14820, peo:AS203_08950, pje:CRM71_05030, pje:CRM71_07965

Subsystem: Glycolysis / Gluconeogenesis